pyrimidine deoxyribonucleotides de novo biosynthesis I in Enterobacter hormaechei
Subsystem of Enterobacter-Hormaechei (paromita98/RECONSTRUCTION-OF-GENOME-SCALE-METABOLIC-MODEL), a genome-scale metabolic model of Enterobacter hormaechei. It holds 50 reactions and 18 genes.

reaction | equation | compartment | EC | gene rule | PMID
ATP phosphohydrolase (protein-secreting) | H2O + ATP -> Phosphate + H+ + ADP | cytosol | 7.1.2.2, 3.6.3.14 | NZ_CP035385_1_4827029_4828567 or NZ_CP035385_1_1049934_1051652 or NZ_CP035385_1_1360351_1361406 or NZ_CP035385_1_1562839_1564554 or NZ_CP035385_1_2576049_2574970 or NZ_CP035385_1_4838280_4839038 | -
NAD+ phosphohydrolase | H2O + NAD -> 2 H+ + AMP + Nicotinamide ribonucleotide | cytosol | 3.6.1.22 | NZ_CP035385_1_129073_128618 or NZ_CP035385_1_267231_268001 or NZ_CP035385_1_3602871_3603293 or NZ_CP035385_1_4313030_4312440 | -
ATP:2'-deoxy-5-hydroxymethylcytidine-5'-diphosphate phosphotransferase | ATP + 2'-Deoxy-5-hydroxymethylcytidine-5'-diphosphate <-> ADP + 2'-Deoxy-5-hydroxymethylcytidine-5'-triphosphate | cytosol | 2.7.4.6 | NZ_CP035385_1_3458865_3458437 | -
ATP:UDP phosphotransferase | ATP + UDP <-> ADP + UTP | cytosol | 2.7.4.6 | NZ_CP035385_1_3458865_3458437 | -
UTP phosphohydrolase | H2O + UTP -> Phosphate + H+ + UDP | cytosol | 3.6.1.15 | - | -
Uridine triphosphate pyrophosphohydrolase | H2O + UTP -> PPi + 2 H+ + UMP | cytosol | 3.6.1.9, 3.6.1.19 | NZ_CP035385_1_129073_128618 or NZ_CP035385_1_3602871_3603293 or NZ_CP035385_1_4313030_4312440 | -
FAD nucleotidohydrolase | H2O + FAD -> 2 H+ + AMP + FMN | cytosol | 3.6.1.9, 3.6.1.19 | NZ_CP035385_1_129073_128618 or NZ_CP035385_1_3602871_3603293 or NZ_CP035385_1_4313030_4312440 | -
TMDSf | 5-10-Methylenetetrahydrofolate + dUMP + FMNH2 <-> H+ + FMN + Tetrahydrofolate + dTMP | cytosol | 2.1.1.45 | NZ_CP035385_1_3764531_3763740 | -
ATP:dTMP phosphotransferase | H+ + ATP + dTMP <-> ADP + dTDP | cytosol | 2.7.4.12, 2.7.4.13, 2.7.4.9 | NZ_CP035385_1_122656_122036 or NZ_CP035385_1_1716031_1716666 | -
ATP:dTDP phosphotransferase | ATP + dTDP <-> ADP + TTP | cytosol | 2.7.4.6 | NZ_CP035385_1_3458865_3458437 | -
NUCLEOSIDE-TRIPHOSPHATASE-RXN | H2O + TTP -> Phosphate + H+ + dTDP | cytosol | 3.6.1.15 | - | -
UDP-glucose glucophosphohydrolase | H2O + UDP-glucose -> 2 H+ + UMP + Glucose-1-phosphate | cytosol | 3.6.1.9, 3.6.1.19 | NZ_CP035385_1_129073_128618 or NZ_CP035385_1_3602871_3603293 or NZ_CP035385_1_4313030_4312440 | -
ATP:GDP phosphotransferase | ATP + GDP <-> ADP + GTP | cytosol | 2.7.4.6 | NZ_CP035385_1_3458865_3458437 | -
GTP phosphohydrolase (vesicle-releasing) | H2O + GTP -> Phosphate + H+ + GDP | cytosol | 3.6.1.15 | - | -
GTP diphosphohydrolase (diphosphate-forming) | H2O + GTP -> PPi + 2 H+ + GMP | cytosol | 3.6.1.9, 3.6.1.19 | NZ_CP035385_1_129073_128618 or NZ_CP035385_1_3602871_3603293 or NZ_CP035385_1_4313030_4312440 | -
3'-phosphoadenylyl-sulfate sulfohydrolase | H2O + 3-phosphoadenylylsulfate -> 2 H+ + Adenosine 3-5-bisphosphate + Sulfate | cytosol | 3.6.1.9, 3.6.1.19 | NZ_CP035385_1_129073_128618 or NZ_CP035385_1_3602871_3603293 or NZ_CP035385_1_4313030_4312440 | -
Thiamin diphosphate phosphohydrolase | H2O + TPP -> Phosphate + 2 H+ + Thiamine phosphate | cytosol | 3.6.1.15 | - | -
XTP pyrophosphohydrolase | H2O + XTP -> PPi + 2 H+ + XMP | cytosol | 3.6.1.9, 3.6.1.19 | NZ_CP035385_1_129073_128618 or NZ_CP035385_1_3602871_3603293 or NZ_CP035385_1_4313030_4312440 | -
Deamino-NAD+ nucleotidohydrolase | H2O + Deamido-NAD -> 2 H+ + AMP + Nicotinate ribonucleotide | cytosol | 3.6.1.22 | NZ_CP035385_1_129073_128618 or NZ_CP035385_1_267231_268001 or NZ_CP035385_1_3602871_3603293 or NZ_CP035385_1_4313030_4312440 | -
Dephospho-CoA nucleotidohydrolase | H2O + Dephospho-CoA -> 2 H+ + AMP + Phosphopantetheine | cytosol | 3.6.1.9, 3.6.1.19 | NZ_CP035385_1_129073_128618 or NZ_CP035385_1_3602871_3603293 or NZ_CP035385_1_4313030_4312440 | -
Dinucleotide nucleotidohydrolase | H2O + Dinucleotide -> 2 Mononucleotide | cytosol | 3.6.1.9, 3.6.1.19 | NZ_CP035385_1_129073_128618 or NZ_CP035385_1_3602871_3603293 or NZ_CP035385_1_4313030_4312440 | -
nucleoside-triphosphatase (XTP) | H2O + XTP -> Phosphate + H+ + XDP | cytosol | 3.6.1.15 | - | -
inosine triphosphate pyrophosphatase | H2O + 6-Thioinosine-5'-triphosphate -> PPi + H+ + 6-Thioinosine 5'-monophosphate | cytosol | 3.6.1.9, 3.6.1.19 | NZ_CP035385_1_129073_128618 or NZ_CP035385_1_3602871_3603293 or NZ_CP035385_1_4313030_4312440 | -
ATP:nucleoside-diphosphate phosphotransferase | ATP + NDP <-> ADP + NTP | cytosol | 2.7.4.6 | NZ_CP035385_1_3458865_3458437 | -
NTP phosphohydrolase | H2O + NTP -> Phosphate + H+ + NDP | cytosol | 3.6.1.15 | - | -
CTP phosphohydrolase | H2O + CTP -> Phosphate + H+ + CDP | cytosol | 3.6.1.15 | - | -
ATP:CDP phosphotransferase | ATP + CDP <-> ADP + CTP | cytosol | 2.7.4.6 | NZ_CP035385_1_3458865_3458437 | -
2'-Deoxycytidine diphosphate:oxidized-thioredoxin 2'-oxidoreductase | CDP + trdrd -> H2O + dCDP + trdox | cytosol | 1.17.4.1 | (NZ_CP035385_1_3245568_3247850 or NZ_CP035385_1_3621287_3623428) and (NZ_CP035385_1_3247962_3249089 or NZ_CP035385_1_3623441_3624397) | -
ATP:dCDP phosphotransferase | ATP + dCDP <-> ADP + dCTP | cytosol | 2.7.4.6 | NZ_CP035385_1_3458865_3458437 | -
nucleoside triphosphate phosphohydrolase | H2O + dCTP -> Phosphate + H+ + dCDP | cytosol | 3.6.1.15 | - | -
2'-Deoxyribonucleoside diphosphate:oxidized-thioredoxin 2'-oxidoreductase | H2O + trdox + 2'-Deoxyribonucleoside diphosphate <-> trdrd + Ribonucleoside diphosphate | cytosol | 1.17.4.1 | (NZ_CP035385_1_3245568_3247850 or NZ_CP035385_1_3621287_3623428) and (NZ_CP035385_1_3247962_3249089 or NZ_CP035385_1_3623441_3624397) | -
2'-Deoxyadenosine 5'-diphosphate:oxidized-thioredoxin 2'-oxidoreductase | ADP + trdrd -> H2O + dADP + trdox | cytosol | 1.17.4.1 | (NZ_CP035385_1_3245568_3247850 or NZ_CP035385_1_3621287_3623428) and (NZ_CP035385_1_3247962_3249089 or NZ_CP035385_1_3623441_3624397) | -
ATP:dADP phosphotransferase | ATP + dADP <-> ADP + dATP | cytosol | 2.7.4.6 | NZ_CP035385_1_3458865_3458437 | -
nucleoside triphosphate phosphohydrolase | H2O + dATP -> Phosphate + H+ + dADP | cytosol | 3.6.1.15 | - | -
2'-Deoxyguanosine 5'-diphosphate:oxidized-thioredoxin 2'-oxidoreductase | GDP + trdrd -> H2O + dGDP + trdox | cytosol | 1.17.4.1 | (NZ_CP035385_1_3245568_3247850 or NZ_CP035385_1_3621287_3623428) and (NZ_CP035385_1_3247962_3249089 or NZ_CP035385_1_3623441_3624397) | -
ATP:dGDP phosphotransferase | ATP + dGDP <-> ADP + dGTP | cytosol | 2.7.4.6 | NZ_CP035385_1_3458865_3458437 | -
2'-Deoxyguanosine 5'-triphosphate diphosphohydrolase | H2O + dGTP -> PPi + 2 H+ + dGMP | cytosol | 3.6.1.9, 3.6.1.19 | NZ_CP035385_1_129073_128618 or NZ_CP035385_1_3602871_3603293 or NZ_CP035385_1_4313030_4312440 | -
nucleoside triphosphate phosphohydrolase | H2O + dGTP -> Phosphate + H+ + dGDP | cytosol | 3.6.1.15 | - | -
2'-Deoxyuridine 5'-diphosphate:oxidized-thioredoxin 2'-oxidoreductase | UDP + trdrd -> H2O + dUDP + trdox | cytosol | 1.17.4.1 | (NZ_CP035385_1_3245568_3247850 or NZ_CP035385_1_3621287_3623428) and (NZ_CP035385_1_3247962_3249089 or NZ_CP035385_1_3623441_3624397) | -
ATP:dUMP phosphotransferase | H+ + ATP + dUMP <-> ADP + dUDP | cytosol | 2.7.4.12, 2.7.4.13, 2.7.4.9 | NZ_CP035385_1_1716031_1716666 | -
ATP:dUDP phosphotransferase | ATP + dUDP <-> ADP + dUTP | cytosol | 2.7.4.6 | NZ_CP035385_1_3458865_3458437 | -
dUTP nucleotidohydrolase | H2O + dUTP -> PPi + 2 H+ + dUMP | cytosol | 3.6.1.9, 3.6.1.19 | NZ_CP035385_1_129073_128618 or NZ_CP035385_1_3602871_3603293 or NZ_CP035385_1_4313030_4312440 | -
5,10-Methylenetetrahydrofolate:dUMP C-methyltransferase | 5-10-Methylenetetrahydrofolate + dUMP -> Dihydrofolate + dTMP | cytosol | 2.1.1.45 | NZ_CP035385_1_3764531_3763740 | -
dUTP nucleotidohydrolase | H2O + dUTP -> Phosphate + H+ + dUDP | cytosol | 3.6.1.15 | - | -
ITP phosphohydrolase | H2O + ITP -> Phosphate + H+ + IDP | cytosol | 3.6.1.15 | - | -
ATP:IDP phosphotransferase | ATP + IDP <-> ADP + ITP | cytosol | 2.7.4.6 | NZ_CP035385_1_3458865_3458437 | -
Inosine 5'-triphosphate pyrophosphohydrolase | H2O + ITP -> PPi + 2 H+ + IMP | cytosol | 3.6.1.9, 3.6.1.19 | NZ_CP035385_1_129073_128618 or NZ_CP035385_1_3602871_3603293 or NZ_CP035385_1_4313030_4312440 | -
ATP:dIDP phosphotransferase | ATP + dIDP <-> ADP + dITP | cytosol | 2.7.4.6 | NZ_CP035385_1_3458865_3458437 | -
2'-Deoxyinosine-5'-triphosphate pyrophosphohydrolase | H2O + dITP -> PPi + 2 H+ + dIMP | cytosol | 3.6.1.9, 3.6.1.19 | NZ_CP035385_1_129073_128618 or NZ_CP035385_1_3602871_3603293 or NZ_CP035385_1_4313030_4312440 | -
nucleoside-triphosphatase (dITP) | H2O + dITP -> Phosphate + H+ + dIDP | cytosol | 3.6.1.15 | - | -